One subsystem of BiGGr 562_20517, a genome-scale metabolic model of Escherichia coli (genome 562.20517): 220 reactions and 184 genes (part 1 of 2).

reaction | equation | compartment | EC | gene rule | PMID
3,4-Dihydroxy-2-butanone-4-phosphate synthase | D-ribulose 5-phosphate(2-) => (2S)-2-hydroxy-3-oxobutyl phosphate(2-) + formate + hydron | cytosol | 4.1.99.12 | EMLEAOCG_05023 | -
riboflavin synthase | 5-amino-6-(D-ribitylamino)uracil + (2S)-2-hydroxy-3-oxobutyl phosphate(2-) => 6,7-dimethyl-8-(1-D-ribityl)lumazine + 2 H2O + phosphate | cytosol | - | EMLEAOCG_03090 | -
riboflavin synthase | 2 6,7-dimethyl-8-(1-D-ribityl)lumazine => 5-amino-6-(D-ribitylamino)uracil + riboflavin | cytosol | 2.5.1.9 | EMLEAOCG_01511 | -
Riboflavin kinase | ATP(4-) + riboflavin => FMN + ADP(3-) + hydron | cytosol | - | EMLEAOCG_03475 | -
Acid phosphatase (FMN) | FMN + H2O => phosphate + riboflavin | cytosol | - | EMLEAOCG_04169 or EMLEAOCG_03056 or EMLEAOCG_02617 | -
flavin reductase | hydron + NADPH(4-) + riboflavin => NADP(3-) + 1,5-dihydroriboflavin | cytosol | 1.5.1.30, 1.5.1.41 | EMLEAOCG_04138 or (EMLEAOCG_00258 and EMLEAOCG_00259) | -
glutathione oxidoreductase | glutathione disulfide(2-) + hydron + NADPH(4-) <=> 2 glutathionate(1-) + NADP(3-) | cytosol | 1.8.1.7 | EMLEAOCG_04551 | -
formaldehyde glutathione ligase (spontaneous) | formaldehyde + glutathionate(1-) <=> S-(hydroxymethyl)glutathione(1-) | cytosol | 4.4.1.22 | none (spontaneous) | -
formaldehyde dehydrogenase | S-(hydroxymethyl)glutathione(1-) + NAD(1-) <=> S-formylglutathionate(1-) + hydron + NADH(2-) | cytosol | 1.1.1, 1.1.1.284 | EMLEAOCG_03142 | -
S-Formylglutathione hydralase | S-formylglutathionate(1-) + H2O => formate + glutathionate(1-) + hydron | cytosol | 3.1.2.12 | EMLEAOCG_00866 or EMLEAOCG_03143 | -
5-amino-6-(5-phosphoribosylamino)uracil reductase | 5-amino-6-(5-phospho-D-ribosylamino)uracil(2-) + hydron + NADPH(4-) => 5-amino-6-(5-phosphoribitylamino)uracil(2-) + NADP(3-) | cytosol | 1.1.1.193 | EMLEAOCG_03091 | -
pyrimidine phosphatase | 5-amino-6-(5-phosphoribitylamino)uracil(2-) + H2O => 5-amino-6-(D-ribitylamino)uracil + phosphate | cytosol | 3.1.3.-, 3.1.3.104 | EMLEAOCG_02617 or EMLEAOCG_04169 | -
NADP phosphatase | H2O + NADP(3-) => NAD(1-) + phosphate | cytosol | 3.1.3.-, 3.1.3.1, 3.1.3.2 | - | -
Sirohydrochlorin dehydrogenase (NAD) | NAD(1-) + precorrin-2(7-) => Sirohydrochlorin + hydron + NADH(2-) | cytosol | - | EMLEAOCG_04714 | -
Sirohydrochlorin ferrochelatase | Sirohydrochlorin + iron(2+) => 3 hydron + siroheme(8-) | cytosol | - | EMLEAOCG_04714 | -
coproporphyrinogen oxidase (O2 required) | coproporphyrinogen III(4-) + 2 hydron + dioxygen => 2 CO2 + 2 H2O + protoporphyrinogen(2-) | cytosol | 1.3.3.3 | EMLEAOCG_00570 | -
protoporphyrinogen oxidase (aerobic) | 1.5 dioxygen + protoporphyrinogen(2-) => 3 H2O + protoporphyrinate | cytosol | 1.3.3.4 | EMLEAOCG_04132 | -
Ferrochelatase | iron(2+) + protoporphyrinate => 2 hydron + ferroheme b(2-) | cytosol | 4.99.1.1 | EMLEAOCG_03028 or EMLEAOCG_00575 or EMLEAOCG_02369 | -
uroporphyrinogen decarboxylase (uroporphyrinogen III) | 4 hydron + uroporphyrinogen III(8-) => 4 CO2 + coproporphyrinogen III(4-) | cytosol | 4.1.1.37 | EMLEAOCG_03975 | -
Oxygen Independent coproporphyrinogen-III oxidase | 2 (S)-S-adenosyl-L-methionine + coproporphyrinogen III(4-) => 2 CO2 + 2 5'-deoxyadenosine + 2 L-methionine + protoporphyrinogen(2-) | cytosol | 1.3.98.3, 1.3.99.22 | EMLEAOCG_04115 | -
5'-deoxyadenosine nuclosidase | 5'-deoxyadenosine + H2O => 5-deoxy-D-ribose + adenine | cytosol | - | EMLEAOCG_03345 | -
protoporphyrinogen oxidase (anaerobic) | 3 fumarate(2-) + protoporphyrinogen(2-) => protoporphyrinate + 3 succinate(2-) | cytosol | 1.3.3.4 | EMLEAOCG_04132 | -
thiamine-phosphate diphosphorylase | 4-amino-2-methyl-5-diphosphonatooxymethylpyrimidine(3-) + 4-methyl-5-(2-phosphonatooxyethyl)thiazole(2-) + hydron => diphosphate(3-) + thiamine(1+) monophosphate(2-) | cytosol | 2.5.1.3 | EMLEAOCG_03979 | -
(L-seryl)adenylate synthase | ATP(4-) + hydron + L-serine <=> diphosphate(3-) + L-seryl-AMP | cytosol | - | EMLEAOCG_02936 | -
enterochelin synthase | 3 2,3-dihydroxybenzoyl 5'-adenylate(1-) + 3 L-seryl-AMP => 6 adenosine 5'-monophosphate(2-) + enterobactin + 9 hydron | cytosol | - | EMLEAOCG_02940 | -
phosphopantothenoylcysteine decarboxylase | N-[(R)-4-phosphonatopantothenoyl]-L-cysteinate(3-) + hydron => CO2 + D-pantetheine 4'-phosphate(2-) | cytosol | 4.1.1.36 | EMLEAOCG_04397 | -
pantetheine-phosphate adenylyltransferase | ATP(4-) + hydron + D-pantetheine 4'-phosphate(2-) => 3'-dephospho-CoA(2-) + diphosphate(3-) | cytosol | 2.7.7.3 | EMLEAOCG_04402 | -
dephospho-CoA kinase | ATP(4-) + 3'-dephospho-CoA(2-) => ADP(3-) + coenzyme A(4-) + hydron | cytosol | 2.7.1.24 | EMLEAOCG_03400 | -
ThDP adenylyl transferase | ADP(3-) + hydron + thiamine(1+) diphosphate(3-) => adenosine thiamine triphosphate(2-) + phosphate | cytosol | 2.7.7 | - | -
Acyl-carrier protein synthase | Apoprotein + coenzyme A(4-) => Acyl carrier protein + hydron + adenosine 3',5'-bismonophosphate(4-) | cytosol | - | EMLEAOCG_00446 or EMLEAOCG_04606 | -
FMN adenylyltransferase | FMN + ATP(4-) + hydron => FAD + diphosphate(3-) | cytosol | - | EMLEAOCG_03475 | -
nicotinamide-nucleotide adenylyltransferase | ATP(4-) + hydron + NMN(-) => NAD(1-) + diphosphate(3-) | cytosol | 2.7.7.1, 2.7.7.18 | EMLEAOCG_03509 or EMLEAOCG_02883 | -
NAD diphosphatase | H2O + NAD(1-) => adenosine 5'-monophosphate(2-) + 2 hydron + NMN(-) | cytosol | 3.6.1.22, 3.6.1.9 | EMLEAOCG_03976 or EMLEAOCG_00594 | -
2,3-dihydro-2,3-dihydroxybenzoate dehydrogenase | 2,3-dihydroxy-2,3-dihydrobenzoate + NAD(1-) <=> 2,3-dihydroxybenzoate + hydron + NADH(2-) | cytosol | 1.3.1.28 | EMLEAOCG_02926 | -
2,3-dihydroxybenzoate adenylate synthase | 2,3-dihydroxybenzoate + ATP(4-) + hydron => 2,3-dihydroxybenzoyl 5'-adenylate(1-) + diphosphate(3-) | cytosol | 2.7.7.58 | EMLEAOCG_02928 | -
Glutamyl-tRNA reductase | L-Glutamyl-tRNA(Glu) + hydron + NADPH(4-) => TRNA (Glu) + (S)-4-amino-5-oxopentanoic acid + NADP(3-) | cytosol | - | EMLEAOCG_02045 | -
glutamate-1-semialdehyde aminotransferase | (S)-4-amino-5-oxopentanoic acid <=> 5-aminolevulinic acid | cytosol | 5.4.3.8 | EMLEAOCG_03350 | -
porphobilinogen synthase | 2 5-aminolevulinic acid => 2 H2O + hydron + porphobilinogen(1-) | cytosol | 4.2.1.24 | EMLEAOCG_03133 | -
1-deoxy-D-xylulose 5-phosphate synthase | glyceraldehyde 3-phosphate(2-) + hydron + pyruvate => CO2 + 1-deoxy-D-xylulose 5-phosphate(2-) | cytosol | 2.2.1.7 | EMLEAOCG_03085 | -
1-deoxy-D-xylulose reductoisomerase | 1-deoxy-D-xylulose 5-phosphate(2-) + hydron + NADPH(4-) => 2-C-methyl-D-erythritol 4-phosphate(2-) + NADP(3-) | cytosol | 1.1.1.267 | EMLEAOCG_03333 | -
2-C-methyl-D-erythritol 4-phosphate cytidylyltransferase | 2-C-methyl-D-erythritol 4-phosphate(2-) + CTP(4-) + hydron => 4-CDP-2-C-methyl-D-erythritol(2-) + diphosphate(3-) | cytosol | 2.7.7.60 | EMLEAOCG_00278 | -
4-(cytidine 5'-diphospho)-2-C-methyl-D-erythritol kinase | 4-CDP-2-C-methyl-D-erythritol(2-) + ATP(4-) => 4-CDP-2-C-methyl-D-erythritol 2-phosphate(4-) + ADP(3-) + hydron | cytosol | 2.7.1.148 | EMLEAOCG_02047 | -
2-C-methyl-D-erythritol 2,4-cyclodiphosphate synthase | 4-CDP-2-C-methyl-D-erythritol 2-phosphate(4-) => 2-C-methyl-D-erythritol 2,4-cyclic diphosphate(2-) + cytidine 5'-monophosphate(2-) | cytosol | 4.6.1.12 | EMLEAOCG_00279 | -
2C-methyl-D-erythritol 2,4 cyclodiphosphate dehydratase | 2-C-methyl-D-erythritol 2,4-cyclic diphosphate(2-) + 2 Flavodoxin reduced + hydron => 2 Flavodoxin semi oxidized + (2E)-4-hydroxy-3-methylbut-2-enyl diphosphate(3-) + H2O | cytosol | - | (EMLEAOCG_00494 and EMLEAOCG_00112) or (EMLEAOCG_00494 and EMLEAOCG_02840) | -
1-hydroxy-2-methyl-2-(E)-butenyl 4-diphosphate reductase (dmpp) | (2E)-4-hydroxy-3-methylbut-2-enyl diphosphate(3-) + hydron + NADH(2-) => prenyl diphosphate(3-) + H2O + NAD(1-) | cytosol | 1.17.1.2 | EMLEAOCG_03471 | -
dimethylallyltranstransferase | prenyl diphosphate(3-) + isopentenyl diphosphate(3-) => geranyl diphosphate(3-) + diphosphate(3-) | cytosol | 2.5.1.1 | EMLEAOCG_03084 | -
geranyltranstransferase | geranyl diphosphate(3-) + isopentenyl diphosphate(3-) => 2-trans,6-trans-farnesyl diphosphate(3-) + diphosphate(3-) | cytosol | 2.5.1.10 | EMLEAOCG_03084 | -
Undecaprenyl diphosphate synthase | 2-trans,6-trans-farnesyl diphosphate(3-) + 8 isopentenyl diphosphate(3-) => 8 diphosphate(3-) + ditrans,polycis-undecaprenyl diphosphate(3-) | cytosol | 2.5.1, 2.5.1.31, 2.5.1. | EMLEAOCG_03332 | -
Heme O synthase | 2-trans,6-trans-farnesyl diphosphate(3-) + H2O + ferroheme b(2-) => ferroheme o(2-) + diphosphate(3-) | cytosol | - | EMLEAOCG_03074 | -
Octaprenyl pyrophosphate synthase | 2-trans,6-trans-farnesyl diphosphate(3-) + 5 isopentenyl diphosphate(3-) => all-trans-octaprenyl diphosphate(3-) + 5 diphosphate(3-) | cytosol | 2.5.1.90 | EMLEAOCG_04877 | -
Hydroxybenzoate octaprenyltransferase | 4-hydroxybenzoate + all-trans-octaprenyl diphosphate(3-) => 4-hydroxy-3-octaprenylbenzoate + diphosphate(3-) | cytosol | 2.5.1.39 | EMLEAOCG_03926 | -
Octaprenyl-hydroxybenzoate decarboxylase | 4-hydroxy-3-octaprenylbenzoate + hydron => 2-octaprenylphenol + CO2 | cytosol | 4.1.1.98 | EMLEAOCG_04139 | -
2-Octaprenylphenol hydroxylase (anaerobic) | 2-octaprenylphenol + 2 ATP(4-) + 3 H2O + NAD(1-) => 3-(all-trans-octaprenyl)benzene-1,2-diol + 2 ADP(3-) + 3 hydron + NADH(2-) + 2 phosphate | cytosol | - | - | -
2-octaprenyl-6-hydroxyphenol methylase | 3-(all-trans-octaprenyl)benzene-1,2-diol + (S)-S-adenosyl-L-methionine => 2-methoxy-6-(all-trans-octaprenyl)phenol + S-adenosyl-L-homocysteine zwitterion + hydron | cytosol | 2.1.1.222 | EMLEAOCG_00795 | -
2-octaprenyl-6-methoxyphenol hydroxylase (NADPH) | 2-methoxy-6-(all-trans-octaprenyl)phenol + hydron + NADPH(4-) + dioxygen => 6-methoxy-2-octaprenylhydroquinone + H2O + NADP(3-) | cytosol | - | EMLEAOCG_00100 | -
2-Octaprenyl-6-methoxy-benzoquinol methylase | 6-methoxy-2-octaprenylhydroquinone + (S)-S-adenosyl-L-methionine => 5-methoxy-2-methyl-3-octaprenylhydroquinone + S-adenosyl-L-homocysteine zwitterion + hydron | cytosol | 2.1.1.201 | EMLEAOCG_04147 | -
2-Octaprenyl-3-methyl-6-methoxy-1,4-benzoquinol hydroxylase (anaerobic) | 5-methoxy-2-methyl-3-octaprenylhydroquinone + 2 ATP(4-) + 3 H2O + NAD(1-) => 3-demethylubiquinol-8 + 2 ADP(3-) + 3 hydron + NADH(2-) + 2 phosphate | cytosol | - | - | -
3-Dimethylubiquinonol 3-methyltransferase | 3-demethylubiquinol-8 + (S)-S-adenosyl-L-methionine => S-adenosyl-L-homocysteine zwitterion + hydron + ubiquinol-8 | cytosol | 2.1.1.64 | EMLEAOCG_00795 | -
nicotinate-nucleotide diphosphorylase (carboxylating) | 2 hydron + 5-O-phosphonato-alpha-D-ribofuranosyl diphosphate(5-) + quinolinate(2-) => CO2 + nicotinate D-ribonucleotide(2-) + diphosphate(3-) | cytosol | 2.4.2.19 | EMLEAOCG_03395 | -
Nicotinate-nucleotide dimethylbenzimidazole phosphoribosyltransferase | 5,6-dimethylbenzimidazole + nicotinate D-ribonucleotide(2-) => alpha-ribazole 5'-phosphate(2-) + hydron + nicotinate | cytosol | 2.4.2.21 | EMLEAOCG_01047 | -
alpha-ribazole 5-phosphate phosphatase | alpha-ribazole 5'-phosphate(2-) + H2O => phosphate + alpha-ribazole | cytosol | 3.1.3.73 | EMLEAOCG_02884 | -
Adenosylcobalamin 5'-phosphate synthase | adenosylcobinamide guanosyl diphosphate(1-) + alpha-ribazole => cobamamide + guanosine 5'-monophosphate(2-) + hydron | cytosol | 2.7.8.26 | EMLEAOCG_01046 | -
cob(I)alamin adenosyltransferase | ATP(4-) + cob(I)alamin(1-) + hydron <=> cobamamide + triphosphate(4-) | cytosol | 2.5.1.17 | EMLEAOCG_01924 | -
Cobinamide adenyltransferase | ATP(4-) + cobinamide + hydron <=> adenosylcobinamide + triphosphate(4-) | cytosol | 2.5.1.17 | EMLEAOCG_01924 | -
Adenosyl cobinamide kinase | adenosylcobinamide + ATP(4-) => adenosylcobinamide phosphate(1-) + ADP(3-) + hydron | cytosol | 2.7.1.156 | EMLEAOCG_01045 | -
Adenosyl cobinamide phosphate guanyltransferase | adenosylcobinamide phosphate(1-) + GTP(4-) + hydron => adenosylcobinamide guanosyl diphosphate(1-) + diphosphate(3-) | cytosol | 2.7.7.62 | EMLEAOCG_01045 | -
FAD reductase | FAD + hydron + NADH(2-) => FADH2(2-) + NAD(1-) | cytosol | - | EMLEAOCG_04138 | -
Fe(III) reduction | FADH2(2-) + 2 iron(3+) => FAD + 2 iron(2+) + 2 hydron | cytosol | - | EMLEAOCG_04138 | -
SUF [2Fe-2S] Synthesis | SufBCD scaffold complex + 2 SufSE with bound sulfur + ATP(4-) + FADH2(2-) + 2 iron(2+) + H2O => FAD + SufBCD with bound [2Fe-2S] cluster + 2 SufSE sulfur acceptor complex + ADP(3-) + 7 hydron + phosphate | cytosol | - | EMLEAOCG_01493 and EMLEAOCG_01490 and EMLEAOCG_01492 and EMLEAOCG_01491 and EMLEAOCG_01494 | -
SUF [2Fe-2S] Transfer | SufBCD with bound [2Fe-2S] cluster + 4 hydron => di-mu-sulfido-diiron(2+) + SufBCD scaffold complex | cytosol | - | EMLEAOCG_01491 and EMLEAOCG_01492 and EMLEAOCG_01489 and EMLEAOCG_01490 | -
Biotin synthase | di-mu-sulfido-diiron(2+) + (S)-S-adenosyl-L-methionine + (4R,5S)-dethiobiotin(1-) => [2Fe-1S] desulfurated iron-sulfur cluster + biotinate + 5'-deoxyadenosine + hydron + L-methionine | cytosol | - | EMLEAOCG_02689 | -
SUF [2Fe-2S] regeneration | [2Fe-1S] desulfurated iron-sulfur cluster + SufBCD scaffold complex + SufSE with bound sulfur + ATP(4-) + H2O => SufBCD with bound [2Fe-2S] cluster + SufSE sulfur acceptor complex + ADP(3-) + 5 hydron + phosphate | cytosol | - | EMLEAOCG_01493 and EMLEAOCG_01494 and EMLEAOCG_01491 and EMLEAOCG_01492 and EMLEAOCG_01490 | -
SUF [2Fe-2S] Synthesis II | SufBCD with bound [2Fe-2S] cluster + 2 SufSE with bound sulfur + ATP(4-) + FADH2(2-) + 2 iron(2+) + H2O => FAD + SufBCD with two bound [2Fe-2S] clusters + 2 SufSE sulfur acceptor complex + ADP(3-) + 7 hydron + phosphate | cytosol | - | EMLEAOCG_01493 and EMLEAOCG_01490 and EMLEAOCG_01492 and EMLEAOCG_01491 and EMLEAOCG_01494 | -
SUF [4Fe-4S] Reduction | SufBCD with two bound [2Fe-2S] clusters + FADH2(2-) + 2 hydron => FAD + SufBCD with bound [4Fe-4S] cluster | cytosol | - | EMLEAOCG_01491 and EMLEAOCG_01492 and EMLEAOCG_01490 | -
SUF [4Fe-4S] Transfer | SufBCD with bound [4Fe-4S] cluster + 4 hydron => tetra-mu3-sulfido-tetrairon(2+) + SufBCD scaffold complex | cytosol | - | EMLEAOCG_01491 and EMLEAOCG_01492 and EMLEAOCG_01489 and EMLEAOCG_01490 | -
Lipoate synthase | tetra-mu3-sulfido-tetrairon(2+) + Octanoate (protein bound) + 2 (S)-S-adenosyl-L-methionine + hydron + NAD(1-) => di-mu-sulfido-diiron(2+) + Lipoate (protein bound) + 2 5'-deoxyadenosine + 2 iron(2+) + 2 L-methionine + NADH(2-) | cytosol | - | EMLEAOCG_02894 | -
ISC [2Fe-2S] Synthesis | 2 IscS with bound sulfur + IscU scaffold protein + FADH2(2-) + 2 iron(2+) => FAD + 2 IscS sulfur acceptor protein + IscU with bound [2Fe-2S] cluster + 6 hydron | cytosol | - | EMLEAOCG_00479 and EMLEAOCG_00480 | -
ISC Cysteine desulfuration | IscS sulfur acceptor protein + L-cysteine zwitterion => IscS with bound sulfur + L-alanine | cytosol | - | EMLEAOCG_00479 | -
MoaD sulfuration (nadh, assumed) | IscS with bound sulfur + MoaD Protein with bound AMP + NADH(2-) => IscS sulfur acceptor protein + MoaD Protein with thiocarboxylate + adenosine 5'-monophosphate(2-) + NAD(1-) | cytosol | - | EMLEAOCG_02680 and EMLEAOCG_00479 | -
Molybdopterin synthase | Cyclic pyranopterin monophosphate + 2 MoaD Protein with thiocarboxylate + copper(2+) => 2 MoaD Protein with carboxylate + Molybdopterin + 5 hydron | cytosol | - | EMLEAOCG_02679 and EMLEAOCG_02680 | -
Molybdopterin synthase sulfurylase | MoaD Protein with carboxylate + ATP(4-) + hydron => MoaD Protein with bound AMP + diphosphate(3-) | cytosol | - | EMLEAOCG_02635 | -
Molybdopterin adenylyltransferase | Molybdopterin + ATP(4-) + hydron => Adenylated molybdopterin + diphosphate(3-) | cytosol | - | EMLEAOCG_03489 | -
Bis-molybdenum cofactor synthase | Molybdenum cofactor + Adenylated molybdopterin => Bis-molybdenum cofactor + adenosine 5'-monophosphate(2-) + copper(2+) | cytosol | - | EMLEAOCG_02634 | -
Bis-molybdopterin guanine dinucleotide synthase (single GDP) | Bis-molybdenum cofactor + GTP(4-) + hydron => Bis-molybdopterin mono-guanine dinucleotide + diphosphate(3-) | cytosol | - | EMLEAOCG_04125 or (EMLEAOCG_04125 and EMLEAOCG_04126) | -
Bis-molybdopterin guanine dinucleotide synthase | Bis-molybdopterin mono-guanine dinucleotide + GTP(4-) + hydron => Bis-molybdopterin guanine dinucleotide + diphosphate(3-) | cytosol | - | (EMLEAOCG_04125 and EMLEAOCG_04126) or EMLEAOCG_04125 | -
Tungsten bispterin cofactor synthase | Adenylated molybdopterin + Tungsten binding cofactor => Tungsten bispterin cofactor + adenosine 5'-monophosphate(2-) + copper(2+) | cytosol | - | EMLEAOCG_02634 | -
Tungsten bispterin guanine dinucleotide synthase (single GDP) | Tungsten bispterin cofactor + GTP(4-) + hydron => Tungsten bispterin cofactor mono-guanine dinucleotide + diphosphate(3-) | cytosol | - | (EMLEAOCG_04125 and EMLEAOCG_04126) or EMLEAOCG_04125 | -
Tungsten bispterin guanine dinucleotide synthase | Tungsten bispterin cofactor mono-guanine dinucleotide + GTP(4-) + hydron => Tungsten bispterin cofactor guanine dinucleotide + diphosphate(3-) | cytosol | - | (EMLEAOCG_04125 and EMLEAOCG_04126) or EMLEAOCG_04125 | -
Tungsten pterin cofactor synthase | Adenylated molybdopterin + 2 hydron + tungstate => Tungsten binding cofactor + adenosine 5'-monophosphate(2-) + copper(2+) + H2O | cytosol | - | EMLEAOCG_02634 | -
Molybdenum cofactor synthase | Adenylated molybdopterin + 2 hydron + molybdate => Molybdenum cofactor + adenosine 5'-monophosphate(2-) + copper(2+) + H2O | cytosol | - | EMLEAOCG_02634 | -
Molybdopterin guanine dinucleotide synthase | Molybdenum cofactor + GTP(4-) + hydron => Molybdopterin guanine dinucleotide + diphosphate(3-) | cytosol | - | (EMLEAOCG_04125 and EMLEAOCG_04126) or EMLEAOCG_04125 | -
Molybdopterin cytidine dinucleotide synthase | Molybdenum cofactor + CTP(4-) + hydron => Molybdopterin cytosine dinucleotide + diphosphate(3-) | cytosol | - | EMLEAOCG_00130 | -
1-hydroxy-2-methyl-2-(E)-butenyl 4-diphosphate reductase (ipdp) | (2E)-4-hydroxy-3-methylbut-2-enyl diphosphate(3-) + hydron + NADH(2-) => H2O + isopentenyl diphosphate(3-) + NAD(1-) | cytosol | 1.17.1.2 | EMLEAOCG_03471 | -
isopentenyl-diphosphate D-isomerase | isopentenyl diphosphate(3-) <=> prenyl diphosphate(3-) | cytosol | 5.3.3.2 | EMLEAOCG_00008 | -
NAD kinase | ATP(4-) + NAD(1-) => ADP(3-) + hydron + NADP(3-) | cytosol | 2.7.1.23 | EMLEAOCG_00397 | -
FMN reductase | FMN + hydron + NADPH(4-) => FMNH2(2-) + NADP(3-) | cytosol | - | EMLEAOCG_04138 or EMLEAOCG_02523 or (EMLEAOCG_00258 and EMLEAOCG_00259) | -
dihydrofolate reductase | dihydrofolate(2-) + hydron + NADPH(4-) <=> NADP(3-) + (6S)-5,6,7,8-tetrahydrofolate(2-) | cytosol | 1.5.1.3 | EMLEAOCG_01569 or EMLEAOCG_03451 | -
diaminohydroxyphosphoribosylaminopryrimidine deaminase (25drapp) | 2,5-diamino-6-(1-D-ribosylamino)pyrimidin-4(3H)-one 5'-phosphate(2-) + H2O + hydron => 5-amino-6-(5-phospho-D-ribosylamino)uracil(2-) + ammonium | cytosol | 3.5.4.26 | EMLEAOCG_03091 | -
aspartate 1-decarboxylase | L-aspartate(1-) + hydron => beta-alanine + CO2 | cytosol | 4.1.1.11, 4.1.1.15 | EMLEAOCG_03373 | -
pantothenate synthase | beta-alanine + ATP(4-) + (R)-pantoate => adenosine 5'-monophosphate(2-) + hydron + (R)-pantothenate + diphosphate(3-) | cytosol | 6.3.2.1 | EMLEAOCG_03371 | -
Biotin sulfoxide reductase | biotinate sulfoxide(1-) + hydron + NADPH(4-) => biotinate + H2O + NADP(3-) | cytosol | 1.-.-.- | EMLEAOCG_04486 | -
Biotin sulfoxide reductase | biotinate sulfoxide(1-) + hydron + NADH(2-) => biotinate + H2O + NAD(1-) | cytosol | - | EMLEAOCG_04486 | -
NAD nucleosidase | H2O + NAD(1-) => ADP-D-ribose(2-) + hydron + nicotinamide | cytosol | 3.2.2.5, 3.2.2.6, 3.5.1.- | - | -
Erythrose 4-phosphate dehydrogenase | D-erythrose 4-phosphate(2-) + H2O + NAD(1-) <=> 4-O-phosphonato-D-erythronate(3-) + 2 hydron + NADH(2-) | cytosol | 1.2.1.72 | EMLEAOCG_05235 or EMLEAOCG_01342 | -
Erythronate 4-phosphate (4per) dehydrogenase | 4-O-phosphonato-D-erythronate(3-) + NAD(1-) <=> hydron + NADH(2-) + (R)-3-hydroxy-2-oxo-4-(phosphonatoooxy)butanoate | cytosol | 1.1.1.290 | EMLEAOCG_00711 | -
2-dehydropantoate 2-reductase | 2-dehydropantoate + hydron + NADPH(4-) => NADP(3-) + (R)-pantoate | cytosol | 1.1.1.169 | EMLEAOCG_03080 or EMLEAOCG_04210 | -
flavin reductase (NAD) | hydron + NADH(2-) + riboflavin => NAD(1-) + 1,5-dihydroriboflavin | cytosol | 1.5.1.36, 1.5.1.41 | EMLEAOCG_04138 | -
Pyridoxine 5'-phosphate synthase | 1-deoxy-D-xylulose 5-phosphate(2-) + NAD(1-) + 4-(phosphonatooxy)-L-threonine(2-) => CO2 + 2 H2O + hydron + NADH(2-) + pyridoxine 5'-phosphate(2-) + phosphate | cytosol | - | EMLEAOCG_00445 and EMLEAOCG_03447 | -

Subsystem: Cofactor and Prosthetic Group Biosynthesis